One subsystem of 1261066.4 (emmamglass/bacterialvaginosis_interactions), a genome-scale metabolic model of Gardnerella vaginalis JCP8108: 8 reactions and 5 genes.
The model file names no subsystems; reactions are grouped by the subsystem or pathway that their identifiers have in BiGG, VMH, KEGG or MetaCyc, so a group may be only a fragment of its pathway.
The model names genes by KEGG entries, such as gvh:HMPREF9231_1112. These are probably homologs, not this organism's own genes.

reaction | equation | compartment | EC | gene rule | PMID
Dihydroneopterin Aldolase | Dihydroneopterin ⇌ Glycolaldehyde + 6-hydroxymethyl dihydropterin | cytosol | 4.1.2.25 | gvh:HMPREF9231_1112 | -
2-amino-4-hydroxy-6-hydroxymethyldihydropteridine diphosphokinase | 6-hydroxymethyl dihydropterin + ATP ⇌ 2-Amino-4-hydroxy-6-hydroxymethyl-7-8-dihydropteridinediphosphate + AMP + 2 H+ | cytosol | 2.7.6.3 | gvh:HMPREF9231_1112 | -
Gtp 8,9-Hydrolase | H2O + GTP → Formamidopyrimidine nucleoside triphosphate + H+ | cytosol | 3.5.4.16 | ful:C4N20_06915 | -
Formamidopyrimidine Nucleoside Triphosphate Amidohydrolase | H2O + Formamidopyrimidine nucleoside triphosphate ⇌ 2,5-Diaminopyrimidine nucleoside triphosphate + Formate + H+ | cytosol | 3.5.4.16 | ful:C4N20_06915 | -
2,5-Diaminopyrimidine Nucleoside Triphosphate Mutase | 2,5-Diaminopyrimidine nucleoside triphosphate ⇌ 2,5-Diamino-6-(5'-triphosphoryl-3',4'-trihydroxy-2'-oxopentyl)- amino-4-oxopyrimidine | cytosol | 3.5.4.16 | ful:C4N20_06915 | -
2-Amino-4-Hydroxy-6-(Erythro-1,2,3-Trihydroxypropyl) Dihydropteridine Triphosphate Hydrolase | 2,5-Diamino-6-(5'-triphosphoryl-3',4'-trihydroxy-2'-oxopentyl)- amino-4-oxopyrimidine → 7,8-Dihydroneopterin 3'-triphosphate + H2O | cytosol | 3.5.4.16 | ful:C4N20_06915 | -
Aminodeoxychorismate Synthase | L-Glutamine + Chorismate ⇌ ADC + L-Glutamate | cytosol | 2.6.1.85 | hco:LOKO_02855 or rha:RHA1_ro06665 | -
7,8-dihydrofolate synthetase | Dihydropteroate + ATP + L-Glutamate → ADP + Phosphate + H+ + Dihydrofolate | cytosol | 6.3.2.12, 6.3.2.17 | gvg:HMPREF0421_21186 | -

Genes: gvh:HMPREF9231_1112, ful:C4N20_06915, hco:LOKO_02855, rha:RHA1_ro06665, gvg:HMPREF0421_21186

Subsystem: Folate biosynthesis